A KEGG organism pathway
Organism: Sulfobacillus acidophilus DSM 10332 (Prokaryotes > Bacteria > Clostridia > Sulfobacillus)
Projected from a reference pathway through KEGG orthologs, so not all of it need apply to this organism.

Genes:
* Sulac_1060: serine O-acetyltransferase [K00640; EC 2.3.1.30]

The pathway described above: Exopolysaccharide biosynthesis - Sulfobacillus acidophilus DSM 10332
KEGG pathway sap00543
Class: Metabolism > Glycan biosynthesis and metabolism
